Threonine and Lysine Metabolism in an organism or community that the file does not name
Subsystem of SRR9206022.asm1 (Gibbons-Lab/2021_microbiome_course_data), a genome-scale metabolic model of an organism or community that the file does not name. It holds 16 reactions and 23 genes.
The model file names no subsystems; reactions are grouped by the subsystem or pathway that their identifiers have in BiGG, VMH, KEGG or MetaCyc, so a group may be only a fragment of its pathway.

- L-Aspartate + ATP <-> 4-Phospho-L-aspartate + ADP in the cytosol. Aspartate kinase (EC 2.7.2.4), encoded by k141_398_22 or k141_401_13. Rhea 23776, 23777; KEGG R00480; MetaNetX MNXR96085.
- L-Aspartate 4-semialdehyde + NADP+ + Phosphate <-> 4-Phospho-L-aspartate + H+ + NADPH in the cytosol. Aspartate-semialdehyde dehydrogenase (EC 1.2.1.11), encoded by k141_815_20. Rhea 24284, 24285; KEGG R02291; MetaNetX MNXR96039.
- L-Allo-threonine + NADP+ <-> L-2-Amino-3-oxobutanoate + H+ + NADPH in the cytosol. L-allo-threonine dehydrogenase (EC 1.1.1.381), encoded by k141_65_58. Rhea 30055, 30056; KEGG R10851; MetaNetX MNXR96121.
- L-Homoserine + NADP+ <-> L-Aspartate 4-semialdehyde + H+ + NADPH in the cytosol. Homoserine dehydrogenase (NADPH) (EC 1.1.1.3), encoded by k141_398_22. Rhea 15761, 15762; KEGG R01775; MetaNetX MNXR100734.
- L-Aspartate 4-semialdehyde + Pyruvate -> 2,3-Dihydrodipicolinate + 2 H2O + H+ in the cytosol. Dihydrodipicolinate synthase, encoded by k141_0_2. Rhea 14845, 14846; MetaNetX MNXR125801.
- 2,3-Dihydrodipicolinate + H+ + NADPH -> NADP+ + 2,3,4,5-Tetrahydrodipicolinate in the cytosol. Dihydrodipicolinate reductase (NADPH) (EC 1.3.1.26), encoded by k141_276_15. MetaNetX MNXR134418.
- H2O + Succinyl-CoA + 2,3,4,5-Tetrahydrodipicolinate -> CoA + N-Succinyl-2-L-amino-6-oxoheptanedioate in the cytosol. Tetrahydrodipicolinate succinylase (EC 2.3.1.117), encoded by k141_330_36 or k141_930_49. Rhea 17325, 17326; KEGG R04365; MetaNetX MNXR104806.
- 2-Oxoglutarate + N-Succinyl-LL-2,6-diaminoheptanedioate <-> L-Glutamate + N-Succinyl-2-L-amino-6-oxoheptanedioate in the cytosol. Succinyldiaminopimelate transaminase (EC 2.6.1.17), encoded by k141_378_38 or k141_398_11 or k141_398_38 or k141_814_3 or k141_815_196 or k141_943_139. Rhea 11960, 11961; KEGG R04475; MetaNetX MNXR104301.
- H2O + L-Threonine O-3-phosphate -> Phosphate + L-Threonine in the periplasm. Phospho-L-threonine phosphatase (periplasmic) (EC 3.1.3), encoded by k141_580_62. Rhea 30579, 30580; MetaNetX MNXR103332.
- H2O + N-Succinyl-LL-2,6-diaminoheptanedioate -> LL-2,6-Diaminoheptanedioate + Succinate in the cytosol. Succinyl-diaminopimelate desuccinylase (EC 3.5.1.18), encoded by k141_946_24. Rhea 22608, 22609; KEGG R02734; MetaNetX MNXR104300.
- LL-2,6-Diaminoheptanedioate <-> Meso-2,6-Diaminoheptanedioate in the cytosol. Diaminopimelate epimerase (EC 5.1.1.7), encoded by k141_330_65. Rhea 15393, 15394; KEGG R02735; MetaNetX MNXR97143.
- Meso-2,6-Diaminoheptanedioate + H+ -> CO2 + L-Lysine in the cytosol. Diaminopimelate decarboxylase (EC 4.1.1.20), encoded by k141_401_14. Rhea 15101, 15102; KEGG R00451; MetaNetX MNXR97141.
- H+ + L-Lysine -> 1,5-Diaminopentane + CO2 in the cytosol. Lysine decarboxylase (EC 4.1.1.18), encoded by k141_716_46. Rhea 22352, 22353; KEGG R00462; MetaNetX MNXR101256.
- L-Allo-threonine -> Acetaldehyde + Glycine in the cytosol. L-allo-Threonine Aldolase, encoded by k141_30_37 or k141_920_40.
- H2O + O-Phospho-L-homoserine -> Phosphate + L-Threonine in the cytosol. Threonine synthase (EC 4.2.3.1), encoded by k141_398_24. Rhea 10840, 10841; KEGG R01466; MetaNetX MNXR104846.
- L-Threonine -> Acetaldehyde + Glycine in the cytosol. Threonine aldolase (EC 4.1.2.48, 4.1.2.5), encoded by k141_30_37 or k141_920_40 or k141_930_75. Rhea 19625, 19626; KEGG R00751; MetaNetX MNXR104833.